10-trans-heptadecenoyl-CoA degradation (MFE-dependent, yeast) in an organism or community that the file does not name
Subsystem of C_symbiosum (DriesClose/Validation-PaRMMoSaHN), a genome-scale metabolic model of an organism or community that the file does not name. It holds 19 reactions and 3 genes.

1. Succinyl-CoA:acetyl-CoA C-acyltransferase, EC 2.3.1.9, 2.3.1.16
   CoA + 3-Oxoadipyl-CoA -> Acetyl-CoA + Succinyl-CoA  (cytosol)
   Genes: NOEMGP_10645 or NOEMGP_14215 or NOEMGP_15040
   KEGG R00829; MetaNetX MNXR94967

2. acetyl-CoA:propanoyl-CoA 2-C-acetyltransferase, EC 2.3.1.9, 2.3.1.16
   Acetyl-CoA + Propionyl-CoA <-> CoA + 2-Methylacetoacetyl-CoA  (cytosol)
   Genes: NOEMGP_10645 or NOEMGP_14215 or NOEMGP_15040
   KEGG R00927; MetaNetX MNXR95195

3. butanoyl-CoA:acetyl-CoA C-butanoyltransferase, EC 2.3.1.9, 2.3.1.16
   Acetyl-CoA + Butyryl-CoA <-> CoA + 3-Oxohexanoyl-CoA  (cytosol)
   Genes: NOEMGP_10645 or NOEMGP_14215 or NOEMGP_15040
   KEGG R01177; MetaNetX MNXR95196

4. Octanoyl-CoA:acetyl-CoA C-acyltransferase, EC 2.3.1.9, 2.3.1.16
   Acetyl-CoA + Octanoyl-CoA <-> CoA + 3-Oxodecanoyl-CoA  (cytosol)
   Genes: NOEMGP_10645 or NOEMGP_14215 or NOEMGP_15040
   KEGG R03778; MetaNetX MNXR95198

5. myristoyl-CoA:acetylCoA C-myristoyltransferase, EC 2.3.1.9, 2.3.1.16
   Acetyl-CoA + Myristoyl-CoA <-> CoA + 3-Oxopalmitoyl-CoA  (cytosol)
   Genes: NOEMGP_10645 or NOEMGP_14215 or NOEMGP_15040
   KEGG R03991; MetaNetX MNXR95203

6. Decanoyl-CoA:acetyl-CoA C-acyltransferase, EC 2.3.1.9, 2.3.1.16
   Acetyl-CoA + Decanoyl-CoA <-> CoA + 3-Oxododecanoyl-CoA  (cytosol)
   Genes: NOEMGP_10645 or NOEMGP_14215 or NOEMGP_15040
   KEGG R04742; MetaNetX MNXR95200

7. Hexanoyl-CoA:acetyl-CoA C-acyltransferase, EC 2.3.1.9, 2.3.1.16
   Acetyl-CoA + Hexanoyl-CoA <-> CoA + 3-Oxooctanoyl-CoA  (cytosol)
   Genes: NOEMGP_10645 or NOEMGP_14215 or NOEMGP_15040
   KEGG R04747; MetaNetX MNXR109092

8. rxn03796, EC 2.3.1.9, 2.3.1.16
   CoA + Benzoyl acetyl-CoA <-> H+ + Acetyl-CoA + Benzoyl-CoA  (cytosol)
   Genes: NOEMGP_10645 or NOEMGP_14215 or NOEMGP_15040
   KEGG R05506; MetaNetX MNXR109642

9. Acyl-CoA:acetyl-CoA C-acyltransferase, EC 2.3.1.9, 2.3.1.16
   Acetyl-CoA + Acyl-CoA <-> CoA + 3-Oxoacyl-CoA  (cytosol)
   Genes: NOEMGP_10645 or NOEMGP_14215 or NOEMGP_15040
   KEGG R00391; MetaNetX MNXR100928

10. Lauroyl-CoA:acetyl-CoA C-acyltransferase, EC 2.3.1.9, 2.3.1.16
   Acetyl-CoA + Lauroyl-CoA <-> CoA + 3-Oxotetradecanoyl-CoA  (cytosol)
   Genes: NOEMGP_10645 or NOEMGP_14215 or NOEMGP_15040
   KEGG R03858; MetaNetX MNXR95201

11. rxn07681, EC 2.3.1.9, 2.3.1.16
   Acetyl-CoA + OPC6-CoA <-> CoA + 3-Oxo-OPC8-CoA  (cytosol)
   Genes: NOEMGP_10645 or NOEMGP_14215 or NOEMGP_15040
   KEGG R07891; MetaNetX MNXR111474

12. rxn07685, EC 2.3.1.9, 2.3.1.16
   Acetyl-CoA + OPC4-CoA <-> CoA + 3-Oxo-OPC6-CoA  (cytosol)
   Genes: NOEMGP_10645 or NOEMGP_14215 or NOEMGP_15040
   KEGG R07895; MetaNetX MNXR111478

13. rxn07689, EC 2.3.1.9, 2.3.1.16
   Acetyl-CoA + (+)-7-Isojasmonic acid CoA <-> CoA + 3-Oxo-OPC4-CoA  (cytosol)
   Genes: NOEMGP_10645 or NOEMGP_14215 or NOEMGP_15040
   KEGG R07899; MetaNetX MNXR111482

14. rxn07727, EC 2.3.1.9, 2.3.1.16
   Acetyl-CoA + (4Z,7Z,10Z,13Z,16Z,19Z)-Docosahexaenoyl-CoA <-> CoA + (6Z,9Z,12Z,15Z,18Z,21Z)-3-Oxotetracosahexa-6,9,12,15,18,21-enoyl-CoA  (cytosol)
   Genes: NOEMGP_10645 or NOEMGP_14215 or NOEMGP_15040
   KEGG R07937; MetaNetX MNXR111520

15. rxn07743, EC 2.3.1.9, 2.3.1.16
   Acetyl-CoA + (4Z,7Z,10Z,13Z,16Z)-Docosapentaenoyl-CoA <-> CoA + (6Z,9Z,12Z,15Z,18Z)-3-Oxotetracosapenta-6,9,12,15,18-enoyl-CoA  (cytosol)
   Genes: NOEMGP_10645 or NOEMGP_14215 or NOEMGP_15040
   KEGG R07953; MetaNetX MNXR111536

16. 7-methyl-3-oxo-6-octenoyl-CoA:acetyl-CoA C-acyltransferase, EC 2.3.1.9, 2.3.1.16
   CoA + 7-Methyl-3-oxo-6-octenoyl-CoA <-> Acetyl-CoA + 5-Methylhex-4-enoyl-CoA  (cytosol)
   Genes: NOEMGP_10645 or NOEMGP_14215 or NOEMGP_15040
   KEGG R08091; MetaNetX MNXR111670

17. 3-methylcrotonyl-CoA:acetyl-CoA C-acyltransferase, EC 2.3.1.9, 2.3.1.16
   CoA + 5-Methyl-3-oxo-4-hexenoyl-CoA <-> H+ + Acetyl-CoA + Dimethylacryloyl-CoA  (cytosol)
   Genes: NOEMGP_10645 or NOEMGP_14215 or NOEMGP_15040
   KEGG R08095; MetaNetX MNXR111674

18. acetyl-CoA C-acyltransferase, putative / 3-ketoacyl-CoA thiolase, putative, EC 2.3.1.9, 2.3.1.16
   CoA + 3alpha,7alpha-Dihydroxy-5beta-24-oxocholestanoyl-CoA -> Propionyl-CoA + Chenodeoxyglycocholoyl-CoA  (cytosol)
   Genes: NOEMGP_10645 or NOEMGP_14215 or NOEMGP_15040

19. 3-ketoacyl-CoA thiolase, EC 2.3.1.9, 2.3.1.16
   CoA + 3-Oxostearoyl-CoA -> H+ + Acetyl-CoA + Palmitoyl-CoA  (cytosol)
   Genes: NOEMGP_10645 or NOEMGP_14215 or NOEMGP_15040

Genes: NOEMGP_10645, NOEMGP_14215, NOEMGP_15040